One subsystem of SRR9220596.asm1 (Gibbons-Lab/2021_microbiome_course_data), a genome-scale metabolic model of an organism or community that the file does not name: 8 reactions and 7 genes.
The model file names no subsystems; reactions are grouped by the subsystem or pathway that their identifiers have in BiGG, VMH, KEGG or MetaCyc, so a group may be only a fragment of its pathway.

1. Alkaline phosphatase
   Dihydroxyacetone phosphate + H2O -> Dihydroxyacetone + Phosphate  (cytosol)
   Genes: k141_180_84

2. Glycerate kinase
   ATP + (R)-Glycerate -> 3-Phospho-D-glycerate + ADP + H+  (cytosol)
   Genes: k141_172_131 or k141_227_26

3. Glycerophosphodiester phosphodiesterase (Glycerophosphocholine)
   Sn-Glycero-3-phosphocholine + H2O -> Choline + Glycerol 3-phosphate + H+  (extracellular space)
   Genes: k141_138_73 or k141_90_452

4. Glycerophosphodiester phosphodiesterase (Glycerophosphoethanolamine)
   Glycerophosphoglycerol + H2O -> Glycerol 3-phosphate + Glycerol + H+  (extracellular space)
   Genes: k141_138_73 or k141_90_452

5. Glycerophosphodiester phosphodiesterase (Glycerophosphoserine)
   Glycerophosphoserine + H2O -> Glycerol 3-phosphate + H+ + L-Serine  (extracellular space)
   Genes: k141_138_73 or k141_90_452

6. Glycerophosphodiester phosphodiesterase (Glycerophosphoglycerol)
   Glycerophosphoglycerol [extracellular space] + H2O [cytosol] -> Glycerol 3-phosphate [cytosol] + Glycerol [cytosol] + H+ [cytosol]
   Genes: k141_138_73 or k141_90_452

7. Glycerol kinase (reversible)
   ATP + Glycerol -> ADP + Glycerol 3-phosphate + H+  (cytosol)
   Genes: k141_44_79

8. NAD diphosphatase, peroxisomal
   H2O + NAD+ <-> AMP + NMN + 2 H+  (cytosol)
   Genes: k141_236_174

Genes: k141_180_84, k141_172_131, k141_227_26, k141_44_79, k141_138_73, k141_90_452, k141_236_174

Subsystem: Lipid Metabolism